De Novo Triacylglycerol Biosynthesis TG(a-21:0/17:0/20:0) (SMP0146229, PW147898)

Organism: Mus musculus
Category: Metabolite Pathway / Metabolic
Propagated by homology from PW038952

Summary:
A triglyceride (TG, triacylglycerol, TAG, or triacylglyceride) is an ester derived from glycerol and three fatty acids. Triglycerides are the main constituents of body fat in humans and other animals, as well as vegetable fat. They are also present in the blood to enable the bidirectional transference of adipose fat and blood glucose from the liver, and are a major component of human skin oils. (Wikipedia) De novo biosynthesis of triglycerides is also known as the phosphatidic acid pathway, and it is mainly associated with the liver and adipose tissue. All membrane-localized enzymes are coloured dark green in the image. First, dihydroxyacetone phosphate (or glycerone phosphate) from glycolysis is used by the cytosolic enzyme glycerol-3-phosphate dehydrogenase [NAD(+)] to synthesize sn-glycerol 3-phosphate. Second, the mitochondrial outer membrane enzyme glycerol-3-phosphate acyltransferase esterifies an acyl-group to the sn-1 position of sn-glycerol 3-phosphate to form 1-acyl-sn-glycerol 3-phosphate (lysophosphatidic acid or LPA). The next three steps are localized to the endoplasmic reticulum membrane. The enzyme 1-acyl-sn-glycerol-3-phosphate acyltransferase converts LPA into phosphatidic acid (1,2-diacyl-sn-glycerol 3-phosphate) by esterifying an acyl-group to the sn-2 position of the glycerol backbone. Next, magnesium-dependent phosphatidate phosphatase catalyzes the conversion of phosphatidic acid into diacylglycerol. Last, the enzyme diacylglycerol O-acyltransferase synthesizes triacylglycerol from diacylglycerol and a fatty acyl-CoA.

Reactions among these elements:
1. Dihydroxyacetone phosphate + NADH => Glycerol 3-phosphate + NAD; catalyst: Glycerol-3-phosphate dehydrogenase [NAD(+)], cytoplasmic (Gpd1)
2. Anteisoheneicosanoyl-CoA + Glycerol 3-phosphate => Coenzyme A + LysoPA(a-21:0/0:0); catalyst: Glycerol-3-phosphate acyltransferase (Gpam)
3. LysoPA(a-21:0/0:0) + Heptadecanoyl-CoA => Coenzyme A + PA(a-21:0/17:0); catalyst: 1-Acyl-sn-glycerol-3-phosphate acyltransferase (Agpat2)
4. PA(a-21:0/17:0) + Water => DG(a-21:0/17:0/0:0) + Phosphate; catalyst: Phosphatidate phosphatase (Lpin1)
5. DG(a-21:0/17:0/0:0) + Eicosanoyl-CoA => TG(a-21:0/17:0/20:0) + Coenzyme A; catalyst: Diacylglycerol O-acyltransferase

Proteins:
Glycerol-3-phosphate dehydrogenase [NAD(+)], cytoplasmic (Gpd1, P13707)

Metabolites:
Anteisoheneicosanoyl-CoA; Coenzyme A; DG(a-21:0/17:0/0:0); Dihydroxyacetone phosphate; Eicosanoyl-CoA; Glycerol 3-phosphate; Heptadecanoyl-CoA; Hydrogen Ion; LysoPA(a-21:0/0:0); NAD; NADH; PA(a-21:0/17:0); Phosphate; TG(a-21:0/17:0/20:0); Water

References:
PMID 3027100, PMID 3755721, PMID 3015943, PMID 1721057, PMID 16682971, PMID 16141072, PMID 9299423, PMID 14656967, PMID 15367102, PMID 11792863, PMID 11138012, PMID 9789033